28091.9 (emmamglass/Bacterial_Pathogens_GENRE_Database): Lipopolysaccharide biosynthesis
Organism: Neisseria weaveri
18 reactions and 23 genes.
The model file names no subsystems; reactions are grouped by the subsystem or pathway that their identifiers have in BiGG, VMH, KEGG or MetaCyc, so a group may be only a fragment of its pathway.
Identifiers like nwe:SAMEA3174300_1172 are KEGG genes, often of other species, which seem to stand in for this genome's matching genes.

1. D-Glycero-Alpha-D-Manno-Heptose 1,7-Bisphosphate 7-Phosphohydrolase (rxn16613_c), EC 3.1.3.83
   (5R)-5-[(1R)-1-hydroxy-2-(phosphonatooxy)ethyl]-1-O-phosphonato-alpha-D-lyxopyranose + H2O <=> 1-O-phosphonato-D-glycero-alpha-D-manno-heptopyranose + Phosphate  (cytosol)
   Genes: nwe:SAMEA3174300_1172

2. CTP:3-deoxy-D-manno-octulosonate cytidylyltransferase (rxn02405_c), EC 2.7.7.38
   KDO + CTP => CMP-KDO + PPi + H+  (cytosol)
   Genes: nwe:SAMEA3174300_1263 or ppb:PPUBIRD1_3811 or lyj:FKV23_08795

3. Cmp-3-Deoxy-D-Manno-Oct-2-Ulosonate:(Kdo)-Lipid Iva 3-Deoxy-D-Manno-Oct-2-Ulosonate Transferase (rxn03439_c), EC 2.4.99.13
   KDO-lipid IV(A) + CMP-KDO <=> kdo2-lipid iva + CMP + H+  (cytosol)
   Genes: hhl:Halha_2401 or nwe:SAMEA3174300_1768

4. LAUROYLACYLTRAN-RXN (rxn20026_c), EC 2.3.1.-, 2.3.1.241
   kdo2-lipid iva + Dodecanoyl-ACP <=> Lauroyl-KDO2-lipid IV(A) + ACP  (cytosol)
   Genes: nwe:SAMEA3174300_1426 or nwe:SAMEA3174300_1436

5. (3R)-3-Hydroxymyristoyl-[Acyl-Carrier Protein]:Udp-3-O-[(3R)-3-Hydroxymyristoyl]-Alpha-D-Glucosamine N-Acetyltransferase (rxn06723_c), EC 2.3.1.191
   UDP-2,3-bis(3-hydroxytetradecanoyl)glucosamine + ACP <=> UDP-3-O-(beta-hydroxymyristoyl)-D-glucosamine + HMA  (cytosol)
   Genes: lgt:E4T54_06310 or nwe:SAMEA3174300_1537

6. LpxC deacetylase (rxn31098_c), EC 3.5.1.108
   UDP-3-O-(beta-hydroxymyristoyl)-N-acetylglucosamine + H2O <=> Acetate + UDP-3-O-(beta-hydroxymyristoyl)-D-glucosamine  (cytosol)
   Genes: bhp:BHAMNSH16_10135 or nwe:SAMEA3174300_1761

7. (R)-3-Hydroxytetradecanoly-[Acyl-Carrier-Protein]:Udp-N-Acetyl-Glucosamine 3-O-(3-Hydroxytetradecanoyl)Transferase (rxn06729_c), EC 2.3.1.129
   UDP-N-acetylglucosamine + H+ + HMA <=> UDP-3-O-(beta-hydroxymyristoyl)-N-acetylglucosamine + ACP  (cytosol)
   Genes: nwe:SAMEA3174300_1535

8. Cmp-3-Deoxy-D-Manno-Oct-2-Ulosonate:Lipid Iva 3-Deoxy-D-Manno-Oct-2-Ulosonate Transferase (rxn03182_c), EC 2.4.99.12
   Lipid IV(A) + CMP-KDO <=> KDO-lipid IV(A) + CMP + H+  (cytosol)
   Genes: hhl:Halha_2401 or nwe:SAMEA3174300_1768

9. 2-Dehydro-3-deoxy-D-octonate-8-phosphate (rxn32365_c), EC 2.5.1.55, 4.1.2.16
   D-Arabinose5-phosphate + H2O + Phosphoenolpyruvate => 3-Deoxy-D-manno-octulosonate8-phosphate + Phosphate  (cytosol)
   Genes: nwe:SAMEA3174300_1604

10. Udp-2,3-Diacylglucosamine Pyrophosphatase (rxn20046_c), EC 3.6.1.54
   H2O + UDP-2,3-bis(3-hydroxytetradecanoyl)glucosamine => 2 H+ + UMP + Lipid X  (cytosol)
   Genes: nwe:SAMEA3174300_1225

11. Udp-2,3-Bis(3-Hydroxytetradecanoyl)Glucosamine:2,3-Bis-(3-Hydroxytetradecanoyl)-Alpha-D-Glucosaminyl-1-Phosphate 2,3-Bis(3-Hydroxytetradecanoyl)-Glucosaminyltransferase (rxn03159_c), EC 2.4.1.182
   UDP-2,3-bis(3-hydroxytetradecanoyl)glucosamine + Lipid X <=> Lipid A disaccharide + UDP  (cytosol)
   Genes: bacc:BRDCF_p905 or nwe:SAMEA3174300_1391

12. Lipid-A 4'-Kinase (rxn27286_c), EC 2.7.1.130
   Lipid A disaccharide + ATP <=> ADP + H+ + Lipid IV(A)  (cytosol)
   Genes: nst:Nstercoris_02039 or nwe:SAMEA3174300_1260

13. sedoheptulose 7-phosphate isomerase (rxn13947_c), EC 5.3.1.28
   Sedoheptulose7-phosphate <=> D-Glycero-D-manno-heptose7-phosphate  (cytosol)
   Genes: nwe:SAMEA3174300_2048

14. D-glycero-D-manno-heptose 7-phosphate kinase (rxn13941_c), EC 2.7.1.167
   D-Glycero-D-manno-heptose7-phosphate + ATP <=> ADP + H+ + D-Glycero-D-manno-heptose1-7-bisphosphate  (cytosol)
   Genes: nwe:SAMEA3174300_0219

15. D-Glycero-Beta-D-Manno-Heptose 1,7-Bisphosphate 7-Phosphohydrolase (rxn03919_c), EC 3.1.3.82
   D-Glycero-D-manno-heptose1-7-bisphosphate + H2O <=> Phosphate + D-Glycero-D-manno-heptose1-phosphate  (cytosol)
   Genes: nwe:SAMEA3174300_1172

16. D-glycero-D-manno-hepose 1-phosphate adenyltransferase (rxn13940_c), EC 2.7.7.70
   D-Glycero-D-manno-heptose1-phosphate + ATP => ADP-D-glycero-D-manno-heptose + PPi  (cytosol)
   Genes: nwe:SAMEA3174300_2025

17. ADP-D-glycero-D-manno-heptose 6-epimerase (rxn03511_c), EC 5.1.3.20
   ADP-D-glycero-D-manno-heptose <=> ADP-L-glycero-D-manno-heptose  (cytosol)
   Genes: nwe:SAMEA3174300_0218

18. D-glycero-alpha-D-manno-heptose 7-phosphate aldose-ketose-isomerase (rxn16611_c), EC 5.3.1.28
   Sedoheptulose7-phosphate <=> (5R)-5-[(1R)-1-hydroxy-2-(phosphonatooxy)ethyl]-alpha-D-lyxopyranose  (cytosol)
   Genes: nwe:SAMEA3174300_2048

Genes: nwe:SAMEA3174300_2025, nwe:SAMEA3174300_1172, nwe:SAMEA3174300_1263, ppb:PPUBIRD1_3811, lyj:FKV23_08795, hhl:Halha_2401, nwe:SAMEA3174300_1768, nwe:SAMEA3174300_0218, nwe:SAMEA3174300_1604, nst:Nstercoris_02039, nwe:SAMEA3174300_1260, bacc:BRDCF_p905, nwe:SAMEA3174300_1391, lgt:E4T54_06310, nwe:SAMEA3174300_1537, bhp:BHAMNSH16_10135, nwe:SAMEA3174300_1761, nwe:SAMEA3174300_1426, nwe:SAMEA3174300_1436, nwe:SAMEA3174300_1225, nwe:SAMEA3174300_1535, nwe:SAMEA3174300_0219, nwe:SAMEA3174300_2048